AGORA2 Streptococcus mutans 15JP3: Folate metabolism
Organism: Streptococcus mutans 15JP3
26 reactions and 28 genes.

1. 4-amino-4-deoxychorismate synthase (ADCS), EC 2.6.1.85
   chorismate + L-glutamine → 4-amino-4-deoxychorismate + L-glutamate  (cytosol)
   Genes: 857152.3.1297_21.peg
   MetaNetX MNXR30623

2. 5-Formyltetrahydrofolate:L-glutamate N-formiminotransferase (5MTHFGLUNFT)
   5-formyltetrahydrofolate(2-) + L-glutamate ⇌ H+ + N-Formyl-L-glutamate + 5,6,7,8-Tetrahydrofolate  (cytosol)
   Genes: fmt or SMU20_RS02240

3. Dihydrofolate Reductase (DHFR), EC 1.5.1.3
   7,8-Dihydrofolate + H+ + NADPH ⇌ NADP+ + 5,6,7,8-Tetrahydrofolate  (cytosol)
   Genes: 857152.3.520_12.peg
   Rhea 15012; KEGG R00939; MetaNetX MNXR97401

4. TetrahydrofolateL-glutamate gamma-ligase (ADP-forming) (FPGS_tm), EC 6.3.2.17
   ATP + L-glutamate + 5,6,7,8-Tetrahydrofolate → ADP + H+ + phosphate + Tetrahydrofolyl-[Glu](2)  (cytosol)
   Genes: 857152.3.537_11_19.peg or 857152.3.791_11_19.peg
   MetaNetX MNXR82872

5. Formate-Tetrahydrofolate Ligase (FTHFL), EC 6.3.2.17
   ATP + Formate + 5,6,7,8-Tetrahydrofolate → 10-Formyltetrahydrofolate + ADP + phosphate  (cytosol)
   Genes: WP_002271193.1 or SMU20_RS04500
   MetaNetX MNXR2319

6. Folylpolyglutamate Synthetase (10Fthf) (FPGS7), EC 6.3.2.17
   10-Formyltetrahydrofolate + ATP + 4 L-glutamate → 10-formyltetrahydrofolate-[Glu](5) + ADP + 3 H2O + H+ + phosphate  (cytosol)
   Genes: (I6L88_RS04505 or SMU20_RS06710 or SMU20_RS05460) and (SMU20_RS06710 or SMU20_RS05460)
   MetaNetX MNXR81305

7. Methenyltetrahydrofolate Cyclohydrolase (MTHFC), EC 3.5.4.9
   H2O + 5,10-Methenyltetrahydrofolate ⇌ 10-Formyltetrahydrofolate + H+  (cytosol)
   Genes: (WP_002271193.1 or SMU20_RS04500) or (SMU20_RS02825 and SMU20_RS02825)
   Rhea 23703; KEGG R01655; MetaNetX MNXR101748

8. Glutamate formiminotransferase (EC 2.1.2.5) @ Glutamate formyltransferase (GLUFORT)
   5-Formiminotetrahydrofolate + L-glutamate ⇌ N-Formimidoyl-L-glutamate + H+ + 5,6,7,8-Tetrahydrofolate  (cytosol)
   Genes: SMU20_RS02240 or fmt
   MetaNetX MNXR32839

9. Glycine Cleavage System (GLYCL), EC 2.1.2.10
   Glycine + NAD+ + 5,6,7,8-Tetrahydrofolate → CO2 + 5,10-Methylenetetrahydrofolate + NADH + Ammonium  (cytosol)
   Genes: WP_002271159.1 or SMU20_RS05275
   MetaNetX MNXR83036

10. methylenetetrahydrofolate reductase NADPH2 (METFR), EC 1.5.1.20
   5-Methyltetrahydrofolate + NADP+ ⇌ 2 H+ + 5,10-Methylenetetrahydrofolate + NADPH  (cytosol)
   Genes: SMU20_RS05295
   MetaNetX MNXR3645

11. Methylenetetrahydrofolate Dehydrogenase (NADP) (MTHFD), EC 1.5.1.5
   5,10-Methylenetetrahydrofolate + NADP+ ⇌ 5,10-Methenyltetrahydrofolate + NADPH  (cytosol)
   Genes: SMU20_RS02825 and SMU20_RS02825
   Rhea 22815; KEGG R01220; MetaNetX MNXR101749

12. aminomethyltransferase (FOMETR)
   5-formyltetrahydrofolate(2-) + H+ ⇌ H2O + 5,10-Methenyltetrahydrofolate  (cytosol)
   Genes: SMU20_RS05275 or WP_002271159.1
   MetaNetX MNXR2272

13. rxn03005 (THFHL)
   N2-Formyl-N1-(5-phospho-D-ribosyl)glycinamide + 2 H+ + 5,6,7,8-Tetrahydrofolate ⇌ N1-(5-Phospho-D-ribosyl)glycinamide + H2O + 5,10-Methenyltetrahydrofolate  (cytosol)
   Genes: WP_002271159.1 or SMU20_RS05275

14. dihydrofolate synthase (DHFS), EC 6.3.2.12
   ATP + Dihydropteroate + L-glutamate → ADP + 7,8-Dihydrofolate + H+ + phosphate  (cytosol)
   Genes: 857152.3.537_11_19.peg or 857152.3.791_11_19.peg
   MetaNetX MNXR32670

15. dihydrofolate reductase (DHFOR2), EC 1.5.1.3
   7,8-Dihydrofolate + NADP+ ⇌ Folate + NADPH  (cytosol)
   Genes: WP_002271091.1 or SMU20_RS06795
   MetaNetX MNXR2269

16. alkaline phosphatase (Dihydroneopterin) (AKP1), EC 3.1.3.1
   7,8-dihydroneopterin 3-triphosphate(4-) + 3 H2O → Dihydroneopterin + 2 H+ + 3 phosphate  (cytosol)
   MetaNetX MNXR603

17. dihydroneopterin aldolase (DHNPA), EC 4.1.2.25
   Dihydroneopterin → 2-Amino-4-hydroxy-6-hydroxymethyl-7,8-dihydropteridine + glycolaldehyde  (cytosol)
   Genes: 857152.3.540_7.peg
   MetaNetX MNXR1567

18. dihydropteroate synthase (DHPS), EC 2.5.1.15
   2-Amino-4-hydroxy-6-hydroxymethyl-7,8-dihydropteridine + 4-Aminobenzoate → Dihydropteroate + H2O  (cytosol)
   Genes: (WP_002271092.1 or SMU20_RS06700) or aroA
   MetaNetX MNXR1587

19. 2-amino-4-hydroxy-6-hydroxymethyldihydropteridine diphosphokinase (HPPK), EC 2.7.6.3
   2-Amino-4-hydroxy-6-hydroxymethyl-7,8-dihydropteridine + ATP → 2-Amino-4-hydroxy-6-hydroxymethyl-7,8-dihydropteridine diphosphate + AMP + H+  (cytosol)
   Genes: 857152.3.541.peg
   MetaNetX MNXR55638

20. dihydropteroate synthase (FOLD3), EC 2.5.1.15
   2-Amino-4-hydroxy-6-hydroxymethyl-7,8-dihydropteridine diphosphate + 4-Aminobenzoate → Dihydropteroate + Diphosphate  (cytosol)
   Genes: 857152.3.539.peg
   MetaNetX MNXR69004

21. Meso-diaminopimelate D-dehydrogenase (DAPMDH), EC 1.4.1.16
   meso-2,6-Diaminoheptanedioate + H2O + NADP+ ⇌ H+ + L-2-Amino-6-oxopimelate + NADPH + Ammonium  (cytosol)
   Genes: 857152.3.367.peg
   MetaNetX MNXR93769

22. 5-Formethyltetrahydrofolate Cyclo-Ligase (FTHFCL), EC 6.3.3.2
   5-formyltetrahydrofolate(2-) + ATP → ADP + 5,10-Methenyltetrahydrofolate + phosphate  (cytosol)
   Genes: (WP_002268013.1 or SMU20_RS03915) or I6L88_RS03365
   Rhea 10491; KEGG R02301; MetaNetX MNXR99668

23. GTP 7, 8-8, 9-Dihydrolase (r0120), EC 3.5.4.16
   GTP + H2O → Formamidopyrimidine nucleoside triphosphate  (cytosol)
   Genes: SMU20_RS06705
   MetaNetX MNXR2834

24. Formamidopyrimidine Nucleoside Triphosphate 7, 8-8, 9-Dihydrolase (r0775), EC 3.5.4.16
   Formamidopyrimidine nucleoside triphosphate + H2O → 2,5-Diaminopyrimidine nucleoside triphosphate + Formate + H+  (cytosol)
   Genes: SMU20_RS06705
   MetaNetX MNXR85297

25. GTP 7, 8-8, 9-Dihydrolase (r0777), EC 3.5.4.16
   2,5-Diaminopyrimidine nucleoside triphosphate → 2,5-Diamino-6-(5-triphosphoryl-3,4-trihydroxy-2-oxopentyl)- amino-4-oxopyrimidine  (cytosol)
   Genes: SMU20_RS06705
   MetaNetX MNXR74388

26. 2-Amino-4-Hydroxy-6- (Erythro-1, 2, 3-Trihydroxypropyl) Dihydropteridine Triphosphate 7, 8-8, 9-Dihydrolase (r0708), EC 3.5.4.16
   7,8-dihydroneopterin 3-triphosphate(4-) + H2O → 2,5-Diamino-6-(5-triphosphoryl-3,4-trihydroxy-2-oxopentyl)- amino-4-oxopyrimidine  (cytosol)
   Genes: SMU20_RS06705
   MetaNetX MNXR74304

Genes: fmt, SMU20_RS02240, 857152.3.1297_21.peg, 857152.3.367.peg, WP_002271091.1, SMU20_RS06795, 857152.3.520_12.peg, 857152.3.537_11_19.peg, 857152.3.791_11_19.peg, 857152.3.540_7.peg, WP_002271092.1, SMU20_RS06700, aroA, 857152.3.539.peg, SMU20_RS05275, WP_002271159.1, I6L88_RS04505, SMU20_RS06710, SMU20_RS05460, WP_002268013.1, SMU20_RS03915, I6L88_RS03365, WP_002271193.1, SMU20_RS04500, 857152.3.541.peg, SMU20_RS05295, SMU20_RS02825, SMU20_RS06705